Pathway: Toluene degradation - Escherichia coli K-12 DH10B
KEGG pathway ecd00623
Organism: Escherichia coli K-12 DH10B (Prokaryotes > Bacteria > Enterobacteria > Escherichia)
The steps and any description are KEGG's general ones. This genome's genes are matched to them by orthology.
Class: Metabolism > Xenobiotics biodegradation and metabolism

## Reactions
* 3-Chloro-2-methyldienelactone => 3-Chloro-2-methylmaleylacetate. 3-Chloro-2-methyldienelactone + H2O <=> 3-Chloro-2-methylmaleylacetate (R09220, EC 3.1.1.45). Catalysed by carboxymethylenebutenolidase: ysgA (ECDH10B_4021).
* 2-Chloro-5-methyl-cis-dienelactone => 2-Chloro-5-methylmaleylacetate. 2-Chloro-5-methyl-cis-dienelactone + H2O <=> 2-Chloro-5-methylmaleylacetate (R09222, EC 3.1.1.45). Catalysed by carboxymethylenebutenolidase: ysgA.
